blankName (QuantitativeBiology/ai-hackathon-humangem): Pentose phosphate pathway
Organism: Homo sapiens
26 reactions and 27 genes.

1. D-ribose-5-phosphate aldose-ketose-isomerase, EC 5.3.1.6
   ribose-5-phosphate <-> ribulose-5-phosphate  (endoplasmic reticulum)
   Genes: RPIA
   Evidence: PMID 14690456, 14988808, 15234337, 2843500

2. D-Ribose 1,5-phosphomutase, EC 5.4.2.2, 5.4.2.7
   ribose-1-phosphate <-> ribose-5-phosphate  (cytosol)
   Genes: PGM2
   Evidence: PMID 14953458, 3023765, 5769188, 8050998

3. ATP:D-ribose-5-phosphate diphosphotransferase, EC 2.7.6.1
   ATP + ribose-5-phosphate -> AMP + H+ + PRPP  (cytosol)
   Genes: PRPS2 or PRPS1 or PRPS1L1
   Evidence: PMID 11101685, 7572345

4. ATP:D-ribose 5-phosphotransferase, EC 2.7.1.15
   ADP + H+ + ribose-5-phosphate <-> ATP + ribose  (cytosol)
   Genes: RBKS
   Evidence: PMID 13295274, 17618002

5. MAR04841, EC 1.2.1.5
   H+ + NADH + ribose <-> NAD+ + ribitol  (cytosol)
   Genes: ALDH3B1 or ALDH3A1 or ALDH3B2 or ALDH1A3
   Evidence: PMID 15234337

6. D-ribose-5-phosphate aldose-ketose-isomerase, EC 5.3.1.6
   ribose-5-phosphate <-> ribulose-5-phosphate  (cytosol)
   Genes: RPIA
   Evidence: PMID 14690456, 14988808, 15234337, 2843500

7. D-Ribulose-5-phosphate 3-epimerase, EC 5.1.3.1
   D-xylulose-5-phosphate <-> ribulose-5-phosphate  (cytosol)
   Genes: RPE or RPEL1
   Evidence: PMID 15234337, 234468, 2843500

8. sedoheptulose-7-phosphate:D-glyceraldehyde-3-phosphate glycolaldehyde transferase, EC 2.2.1.1
   D-xylulose-5-phosphate + ribose-5-phosphate <-> D-glyceraldehyde 3-phosphate + sedoheptulose-7-phosphate  (cytosol)
   Genes: TKTL1 or TKTL2 or TKT
   Evidence: PMID 13385248, 2495942

9. 2-deoxy-D-ribose-5-phosphate acetaldehyde-lyase (D-glyceraldehyde-3-phosphate-forming), EC 4.1.2.4
   2-deoxy-D-ribose-5-phosphate <-> acetaldehyde + D-glyceraldehyde 3-phosphate  (cytosol)
   Genes: DERA
   Evidence: PMID 4989681, 9226884

10. D-Fructose 6-phosphate:D-glyceraldehyde-3-phosphate glycolaldehyde transferase, EC 2.2.1.1
   D-xylulose-5-phosphate + erythrose-4-phosphate <-> fructose-6-phosphate + D-glyceraldehyde 3-phosphate  (cytosol)
   Genes: TKTL1 or TKTL2 or TKT
   Evidence: PMID 234468, 2495942, 2843500, 3089282, 5141430, 7115375, 7154948, 9924800

11. sedoheptulose-7-phosphate:D-glyceraldehyde-3-phosphate glyceronetransferase, EC 2.2.1.2
   D-glyceraldehyde 3-phosphate + sedoheptulose-7-phosphate <-> erythrose-4-phosphate + fructose-6-phosphate  (cytosol)
   Genes: TALDO1
   Evidence: PMID 8549825

12. ATP:Sedoheptulose 7-phosphate 1-phosphotransferase, EC 2.7.1.11
   ATP + sedoheptulose-7-phosphate -> ADP + H+ + sedoheptulose-1,7-bisphosphate  (cytosol)
   Genes: PFKP or PFKL or PFKM
   Evidence: PMID 4084320, 4272358

13. ATP:sedoheptulose 7-phosphate, EC 2.7.1.14
   ATP + sedoheptulose <-> ADP + H+ + sedoheptulose-7-phosphate  (cytosol)
   Genes: SHPK

14. ATP:sedoheptulose 1-phosphotransferase, EC 2.7.1.3
   ATP + sedoheptulose <-> ADP + H+ + sedoheptulose-1-phosphate  (cytosol)
   Genes: KHK

15. 2-deoxy-D-ribose 1-phosphate 1,5-phosphomutase, EC 5.4.2.7
   2-deoxy-D-ribose-1-phosphate <-> 2-deoxy-D-ribose-5-phosphate  (cytosol)
   Genes: PGM2
   Evidence: PMID 3023765

16. ATP:2-deoxy-D-ribose 5-phosphotransferase, EC 2.7.1.15
   ATP + deoxyribose -> 2-deoxy-D-ribose-5-phosphate + ADP + H+  (cytosol)
   Genes: RBKS

17. Glucose 6-Phosphate Dehydrogenase, EC 1.1.1.49
   glucose-6-phosphate + NADP+ -> glucono-1,5-lactone-6-phosphate + H+ + NADPH  (cytosol)
   Genes: G6PD
   Evidence: PMID 13575411, 15774558, 16756494, 2753047, 4169027, 4382012
   Note: Harpers illustrated Biochemistry (2009) 28th edition pages 174-183, ISBN:9781282335806

18. 6-Phospho-D-glucono-1,5-lactone lactonohydrolase, EC 3.1.1.31
   glucono-1,5-lactone-6-phosphate + H2O -> 6-phospho-D-gluconate + H+  (cytosol)
   Genes: PGLS
   Evidence: PMID 3858849, 3932573, 6852020, 971315

19. Phosphogluconate dehydrogenase, EC 1.1.1.44
   6-phospho-D-gluconate + NADP+ -> CO2 + NADPH + ribulose-5-phosphate  (cytosol)
   Genes: PGD
   Evidence: PMID 12398160, 1504088, 15558954, 16756494, 2753047, 3943305, 6212636, 7194116, 7225115, 7623792, 4382012, 13575411
   Note: Harpers illustrated Biochemistry (2009) 28th edition pages 174-183, ISBN:9781282335806

20. ATP:D-gluconate 6-phosphotransferase, EC 2.3.1.57
   6-phospho-D-gluconate + ADP + H+ <-> ATP + D-gluconic acid  (cytosol)
   Genes: IDNK
   Evidence: PMID 10978316

21. L-Arabinitol 4-Dehydrogenase, EC 3.1.1.4
   NAD+ + D-Arabitol <-> H+ + L-xylulose + NADH  (cytosol)
   Evidence: PMID 16435225

22. Hydrolysis of Glycylphenylalanine
   H2O + Glycyl-Phenylalanine <-> glycine + phenylalanine  (cytosol)
   Note: most probable reaction. added during gap filling.

23. D-glucose-6-phosphate:NADP+ 1-oxidoreductase, EC 1.1.1.49
   glucose-6-phosphate + NADP+ -> glucono-1,5-lactone-6-phosphate + H+ + NADPH  (endoplasmic reticulum)
   Genes: G6PD
   Evidence: PMID 15774558, 16756494, 2753047, 4169027

24. 6-Phospho-D-glucono-1,5-lactone lactonohydrolase, EC 3.1.1.31
   glucono-1,5-lactone-6-phosphate + H2O -> 6-phospho-D-gluconate + H+  (endoplasmic reticulum)
   Genes: H6PD
   Evidence: PMID 3858849, 3932573, 6852020, 971315

25. 6-phospho-D-gluconate:NADP+ 2-oxidoreductase (decarboxylating), EC 1.1.1.44
   6-phospho-D-gluconate + NADP+ -> CO2 + NADPH + ribulose-5-phosphate  (endoplasmic reticulum)
   Genes: PGD
   Evidence: PMID 12398160, 1504088, 15558954, 16756494, 2753047, 3943305, 6212636, 7194116, 7225115, 7623792

26. D-glucose-6-phosphate:NAD+ 1-oxidoreductase, EC 3.1.1.31
   glucono-1,5-lactone-6-phosphate + H+ + NADH <-> glucose-6-phosphate + NAD+  (endoplasmic reticulum)
   Genes: H6PD or PGLS

Genes: PRPS2, PRPS1, PRPS1L1, G6PD, RBKS, RPIA, PGM2, DERA, TKTL1, TKTL2, TKT, PGD, IDNK, RPE, RPEL1, TALDO1, PFKP, PFKL, PFKM, SHPK, KHK, H6PD, PGLS, ALDH3B1, ALDH3A1, ALDH3B2, ALDH1A3